One subsystem of Escherichia fergusonii ATCC 35469 (cgj-tang/MAMBO_MCMC_run), a genome-scale metabolic model of Escherichia fergusonii ATCC 35469: 8 reactions and 16 genes.
The model file names no subsystems; reactions are grouped by the subsystem or pathway that their identifiers have in BiGG, VMH, KEGG or MetaCyc, so a group may be only a fragment of its pathway.

1. alanyl aminopeptidase (cys-gly), EC 3.4.11.1
   L-cysteinylglycine + Water => L-cysteine + Glycine  (cytosol)
   Genes: g.2499.peg.1727 or g.2499.peg.3859 or g.2499.peg.4306 or g.2499.peg.7 or g.2499.peg.1003 or g.2499.peg.3115

2. Cysteine Desulfhydrase, EC 4.4.1.1
   L-cysteine + Water => Hydrogen sulfide + Ammonium + pyruvate  (cytosol)
   Genes: g.2499.peg.2787

3. cysteine synthase, EC 2.5.1.47
   O-Acetyl-L-serine + Hydrogen sulfide => acetate + L-cysteine + proton  (cytosol)
   Genes: 585054.5.peg.721 or 585054.5.peg.728

4. sulfite reductase (NADPH2), EC 1.8.2.2
   3 Water + Hydrogen sulfide + 3 Nicotinamide adenine dinucleotide phosphate <=> 5 proton + 3 Nicotinamide adenine dinucleotide phosphate - reduced + Sulfite  (cytosol)
   Genes: g.2499.peg.2316 and g.2499.peg.2623

5. 3',5'-bisphosphate nucleotidase, EC 3.1.3.7
   Water + adenosine 3',5'-bismonophosphate(4-) => AMP + hydrogenphosphate  (cytosol)
   Genes: g.2499.peg.3736

6. 3-mercaptopyruvate sulfurtransferase, EC 2.8.1.2
   hydrogen cyanide + 3-mercaptopyruvate => proton + pyruvate + thiocyanate  (cytosol)
   Genes: g.2499.peg.1612

7. Sulfate adenyltransferase, EC 2.7.7.4
   ATP + GTP + Water + sulfate => 5'-adenylyl sulfate(2-) + GDP + hydrogenphosphate + Diphosphate  (cytosol)
   Genes: 585054.5.peg.311 and 585054.5.peg.312

8. adenylyl-sulfate kinase, EC 2.7.1.25
   5'-adenylyl sulfate(2-) + ATP => ADP + proton + (2R,3S,4R,5R)-5-(6-amino-9H-purin-9-yl)-4-hydroxy-2-({[(sulfonatooxy)phosphinato]oxy}methyl)oxolan-3-yl phosphate  (cytosol)
   Genes: 585054.5.peg.313

Genes: 585054.5.peg.313, g.2499.peg.1727, g.2499.peg.3859, g.2499.peg.4306, g.2499.peg.7, g.2499.peg.1003, g.2499.peg.3115, g.2499.peg.3736, g.2499.peg.2787, 585054.5.peg.721, 585054.5.peg.728, g.2499.peg.1612, 585054.5.peg.311, 585054.5.peg.312, g.2499.peg.2316, g.2499.peg.2623

Subsystem: Cysteine Metabolism